Pathway: Carbon metabolism - Rhizobium etli bv. mimosae IE4771
KEGG pathway rei01200
Organism: Rhizobium etli bv. mimosae IE4771 (Prokaryotes > Bacteria > Alphaproteobacteria > Rhizobium)
Projected from a reference pathway through KEGG orthologs, so not all of it need apply to this organism.
Class: Pathway map

[Pentose phosphate pathway (Pentose phosphate cycle) (module M00004, complete in this genome)]
Step 1: beta-D-Glucose 6-phosphate => D-Glucono-1,5-lactone 6-phosphate. beta-D-Glucose 6-phosphate + NADP+ <=> D-Glucono-1,5-lactone 6-phosphate + NADPH + H+ (R02736, EC 1.1.1.363, 1.1.1.49). Catalysed by glucose-6-phosphate 1-dehydrogenase: zwf-1 (IE4771_CH00758), zwf-2 (IE4771_CH01256). Alternatively: beta-D-Glucose 6-phosphate + NAD+ <=> D-Glucono-1,5-lactone 6-phosphate + NADH + H+ (R10907, EC 1.1.1.363). Catalysed by glucose-6-phosphate 1-dehydrogenase: zwf-1, zwf-2.
Step 2: D-Glucono-1,5-lactone 6-phosphate => 6-Phospho-D-gluconate. D-Glucono-1,5-lactone 6-phosphate + H2O <=> 6-Phospho-D-gluconate (R02035, EC 3.1.1.31). Catalysed by 6-phosphogluconolactonase: pgl (IE4771_CH00757).
Step 3: 6-Phospho-D-gluconate => D-Ribulose 5-phosphate. 6-Phospho-D-gluconate + NADP+ <=> D-Ribulose 5-phosphate + CO2 + NADPH + H+ (R01528, EC 1.1.1.44). Catalysed by 6-phosphogluconate dehydrogenase: gnd (IE4771_CH02604), IE4771_CH03782. Alternatively: 6-Phospho-D-gluconate + NAD+ <=> D-Ribulose 5-phosphate + CO2 + NADH + H+ (R10221, EC 1.1.1.343). Catalysed by 6-phosphogluconate dehydrogenase: gnd, IE4771_CH03782.
Step 4: D-Ribulose 5-phosphate <=> D-Xylulose 5-phosphate (R01529, EC 5.1.3.1). Catalysed by ribulose-phosphate 3-epimerase: rpe (IE4771_CH02411).
Step 5: From the product of step 3: D-Ribulose 5-phosphate <=> D-Ribose 5-phosphate. D-Ribose 5-phosphate <=> D-Ribulose 5-phosphate (R01056, EC 5.3.1.6). Catalysed by ribose 5-phosphate isomerase A: rpiA (IE4771_CH02507).
Step 6: D-Ribose 5-phosphate + D-Xylulose 5-phosphate <=> Sedoheptulose 7-phosphate + D-Glyceraldehyde 3-phosphate. Sedoheptulose 7-phosphate + D-Glyceraldehyde 3-phosphate <=> D-Ribose 5-phosphate + D-Xylulose 5-phosphate (R01641, EC 2.2.1.1). Catalysed by transketolase: IE4771_CH02529, IE4771_CH02530, cbbT-1 (IE4771_CH03790), cbbT-2 (IE4771_PA00085), IE4771_PC00327, IE4771_PC00328.
Step 7: Sedoheptulose 7-phosphate + D-Glyceraldehyde 3-phosphate <=> D-Erythrose 4-phosphate + D-Fructose 6-phosphate (R08575, EC 2.2.1.2). Catalysed by transaldolase: tal (IE4771_CH03995).
Step 8: D-Erythrose 4-phosphate + D-Xylulose 5-phosphate <=> D-Fructose 6-phosphate + D-Glyceraldehyde 3-phosphate. D-Fructose 6-phosphate + D-Glyceraldehyde 3-phosphate <=> D-Erythrose 4-phosphate + D-Xylulose 5-phosphate (R01067, EC 2.2.1.1). Catalysed by transketolase: IE4771_CH02529, IE4771_CH02530, cbbT-1, cbbT-2, IE4771_PC00327, IE4771_PC00328.
Step 9: D-Fructose 6-phosphate <=> alpha-D-Glucose 6-phosphate. alpha-D-Glucose 6-phosphate <=> D-Fructose 6-phosphate (R13199, EC 5.3.1.9). Catalysed by glucose-6-phosphate isomerase: pgi (IE4771_CH00520).
Step 10: alpha-D-Glucose 6-phosphate <=> beta-D-Glucose 6-phosphate (R02739, EC 5.3.1.9). Catalysed by glucose-6-phosphate isomerase: pgi.

[Citrate cycle (TCA cycle, Krebs cycle) (module M00009, complete in this genome)]
Step 1: Acetyl-CoA + Oxaloacetate <=> Citrate. Citrate + CoA <=> Acetyl-CoA + H2O + Oxaloacetate (R00351, EC 2.3.3.1). Catalysed by citrate synthase: gltA (IE4771_CH02057), IE4771_CH02284, citA (IE4771_CH02285).
Step 2: Citrate => Isocitrate. Citrate <=> cis-Aconitate + H2O (R01325, EC 4.2.1.3). Catalysed by aconitate hydratase: acnA-1 (IE4771_CH00971), acnA-2 (IE4771_CH04278). Then: Isocitrate <=> cis-Aconitate + H2O (R01900, EC 4.2.1.3). Catalysed by aconitate hydratase: acnA-1, acnA-2. Alternatively: Citrate <=> Isocitrate (R01324, EC 4.2.1.3). Catalysed by aconitate hydratase: acnA-1, acnA-2.
Step 3: Isocitrate => 2-Oxoglutarate. Isocitrate + NADP+ <=> Oxalosuccinate + NADPH + H+ (R01899, EC 1.1.1.42). Catalysed by isocitrate dehydrogenase: icd (IE4771_CH02448). Then: Oxalosuccinate <=> 2-Oxoglutarate + CO2 (R00268, EC 1.1.1.42). Catalysed by isocitrate dehydrogenase: icd. Alternatively: Isocitrate + NADP+ <=> 2-Oxoglutarate + CO2 + NADPH + H+ (R00267, EC 1.1.1.42). Catalysed by isocitrate dehydrogenase: icd.
Step 4: 2-Oxoglutarate + Enzyme N6-(lipoyl)lysine => [Dihydrolipoyllysine-residue succinyltransferase] S-succinyldihydrolipoyllysine. 2-Oxoglutarate + Thiamin diphosphate <=> 3-Carboxy-1-hydroxypropyl-ThPP + CO2 (R00621, EC 1.2.4.2). Catalysed by 2-oxoglutarate dehydrogenase E1 component: sucA (IE4771_CH04214). Then: 3-Carboxy-1-hydroxypropyl-ThPP + Enzyme N6-(lipoyl)lysine <=> [Dihydrolipoyllysine-residue succinyltransferase] S-succinyldihydrolipoyllysine + Thiamin diphosphate (R03316, EC 1.2.4.2). Catalysed by 2-oxoglutarate dehydrogenase E1 component: sucA. Alternatively: 2-Oxoglutarate + Enzyme N6-(lipoyl)lysine <=> [Dihydrolipoyllysine-residue succinyltransferase] S-succinyldihydrolipoyllysine + CO2 (R01700, EC 1.2.4.2). Catalysed by 2-oxoglutarate dehydrogenase E1 component: sucA.
Step 5: [Dihydrolipoyllysine-residue succinyltransferase] S-succinyldihydrolipoyllysine => Succinyl-CoA + Enzyme N6-(dihydrolipoyl)lysine. Succinyl-CoA + Enzyme N6-(dihydrolipoyl)lysine <=> CoA + [Dihydrolipoyllysine-residue succinyltransferase] S-succinyldihydrolipoyllysine (R02570, EC 2.3.1.61). Catalysed by 2-oxoglutarate dehydrogenase E2 component (dihydrolipoamide succinyltransferase): sucB (IE4771_CH04212).
Step 6: Enzyme N6-(dihydrolipoyl)lysine => Enzyme N6-(lipoyl)lysine. Enzyme N6-(dihydrolipoyl)lysine + NAD+ <=> Enzyme N6-(lipoyl)lysine + NADH + H+ (R07618, EC 1.8.1.4). Catalysed by dihydrolipoyl dehydrogenase: lpdA (IE4771_CH02070), IE4771_CH04207, lpdV (IE4771_PE00073).
Step 7: Succinyl-CoA <=> Succinate. ATP + Succinate + CoA <=> ADP + Orthophosphate + Succinyl-CoA (R00405, EC 6.2.1.5). Catalysed by succinyl-CoA synthetase alpha subunit: sucD (IE4771_CH04215); succinyl-CoA synthetase beta subunit: sucC (IE4771_CH04216).
Step 8: Succinate <=> Fumarate. Quinone + Succinate <=> Hydroquinone + Fumarate (R02164, EC 1.3.5.1). Catalysed by succinate dehydrogenase flavoprotein subunit: sdhA (IE4771_CH04222); succinate dehydrogenase iron-sulfur subunit: sdhB (IE4771_CH04221); succinate dehydrogenase cytochrome b subunit: sdhC (IE4771_CH04224); succinate dehydrogenase membrane anchor subunit: sdhD (IE4771_CH04223).
Step 9: Fumarate <=> (S)-Malate. (S)-Malate <=> Fumarate + H2O (R01082, EC 4.2.1.2). Catalysed by fumarate hydratase, class I: fumA (IE4771_CH02514); fumarate hydratase, class II: fumC (IE4771_CH02511).
Step 10: (S)-Malate <=> Oxaloacetate. (S)-Malate + NAD+ <=> Oxaloacetate + NADH + H+ (R00342, EC 1.1.1.37). Catalysed by malate dehydrogenase: mdh (IE4771_CH04217).

[Glycolysis, core module involving three-carbon compounds (module M00002, complete in this genome)]
Step 1: Glycerone phosphate <=> D-Glyceraldehyde 3-phosphate. D-Glyceraldehyde 3-phosphate <=> Glycerone phosphate (R01015, EC 5.3.1.1). Catalysed by triosephosphate isomerase (TIM): tpiA-1 (IE4771_CH02289).
Step 2: D-Glyceraldehyde 3-phosphate <=> 3-Phospho-D-glyceroyl phosphate. D-Glyceraldehyde 3-phosphate + Orthophosphate + NAD+ <=> 3-Phospho-D-glyceroyl phosphate + NADH + H+ (R01061, EC 1.2.1.12). Catalysed by glyceraldehyde 3-phosphate dehydrogenase (phosphorylating): gap (IE4771_CH03791).
Step 3: 3-Phospho-D-glyceroyl phosphate <=> 3-Phospho-D-glycerate. ATP + 3-Phospho-D-glycerate <=> ADP + 3-Phospho-D-glyceroyl phosphate (R01512, EC 2.7.2.3). Catalysed by phosphoglycerate kinase: pgk (IE4771_CH03795).
Step 4: 3-Phospho-D-glycerate <=> 2-Phospho-D-glycerate. 2-Phospho-D-glycerate <=> 3-Phospho-D-glycerate (R01518, EC 5.4.2.11). Catalysed by 2,3-bisphosphoglycerate-dependent phosphoglycerate mutase: gpmA (IE4771_CH00189), IE4771_CH02483.
Step 5: 2-Phospho-D-glycerate <=> Phosphoenolpyruvate. 2-Phospho-D-glycerate <=> Phosphoenolpyruvate + H2O (R00658, EC 4.2.1.11). Catalysed by enolase 1/2/3: eno-1 (IE4771_CH02063), eno-2 (IE4771_CH02346).
Step 6: Phosphoenolpyruvate => Pyruvate. ATP + Pyruvate <=> ADP + Phosphoenolpyruvate (R00200, EC 2.7.1.40). Catalysed by pyruvate kinase: IE4771_CH03854.

[Glyoxylate cycle (module M00012, complete in this genome)]
Step 1: Acetyl-CoA + Oxaloacetate <=> Citrate. Reaction R00351 (gltA, IE4771_CH02284, citA), as in step 1 of module M00009.
Step 2: Citrate => cis-Aconitate. Reaction R01325 (acnA-1, acnA-2), as in step 2 of module M00009.
Step 3: cis-Aconitate => Isocitrate. Reaction R01900 (acnA-1, acnA-2), as in step 2 of module M00009.
Step 4: Isocitrate => Glyoxylate. Isocitrate <=> Succinate + Glyoxylate (R00479, EC 4.1.3.1). Catalysed by isocitrate/methylisocitrate lyase: aceA (IE4771_CH00768).
Step 5: Acetyl-CoA + Glyoxylate <=> (S)-Malate. (S)-Malate + CoA <=> Acetyl-CoA + H2O + Glyoxylate (R00472, EC 2.3.3.9). Catalysed by malate synthase: glcB (IE4771_CH00053).
Step 6: (S)-Malate <=> Oxaloacetate. Reaction R00342 (mdh), as in step 10 of module M00009.

[Entner-Doudoroff pathway, glucose-6P => glyceraldehyde-3P + pyruvate (module M00008, complete in this genome)]
Step 1: beta-D-Glucose 6-phosphate => D-Glucono-1,5-lactone 6-phosphate. Reaction R02736 (zwf-1, zwf-2), as in step 1 of module M00004.
Step 2: D-Glucono-1,5-lactone 6-phosphate => 6-Phospho-D-gluconate. Reaction R02035 (pgl), as in step 2 of module M00004.
Step 3: 6-Phospho-D-gluconate => 2-Dehydro-3-deoxy-6-phospho-D-gluconate. 6-Phospho-D-gluconate <=> 2-Dehydro-3-deoxy-6-phospho-D-gluconate + H2O (R02036, EC 4.2.1.12). Catalysed by phosphogluconate dehydratase: edd (IE4771_CH00756).
Step 4: 2-Dehydro-3-deoxy-6-phospho-D-gluconate <=> D-Glyceraldehyde 3-phosphate + Pyruvate (R05605, EC 4.1.2.14). Catalysed by 2-dehydro-3-deoxyphosphogluconate aldolase / (4S)-4-hydroxy-2-oxoglutarate aldolase: eda (IE4771_CH03960).

[Glycine cleavage system (module M00621, complete in this genome)]
Step 1: Glycine + Lipoylprotein <=> [Protein]-S8-aminomethyldihydrolipoyllysine + CO2 (R03425, EC 1.4.4.2). Catalysed by glycine cleavage system P protein (glycine dehydrogenase): gcvP (IE4771_CH02384).
Step 2: [Protein]-S8-aminomethyldihydrolipoyllysine + Tetrahydrofolate <=> Dihydrolipoylprotein + 5,10-Methylenetetrahydrofolate + Ammonia (R04125, EC 2.1.2.10). Catalysed by glycine cleavage system T protein (aminomethyltransferase): gcvT (IE4771_CH02382).
Step 3: Dihydrolipoylprotein => Lipoylprotein. Dihydrolipoylprotein + NAD+ <=> Lipoylprotein + NADH + H+ (R03815, EC 1.8.1.4). Catalysed by dihydrolipoyl dehydrogenase: lpdA, IE4771_CH04207, lpdV.
Step 4: From the substrate of step 2: Glycine + Tetrahydrofolate => Ammonia + 5,10-Methylenetetrahydrofolate. Glycine + Tetrahydrofolate + NAD+ <=> 5,10-Methylenetetrahydrofolate + Ammonia + CO2 + NADH + H+ (R01221, EC 1.4.1.27). Catalysed by glycine cleavage system P protein (glycine dehydrogenase): gcvP; dihydrolipoyl dehydrogenase: lpdA, IE4771_CH04207, lpdV; glycine cleavage system T protein (aminomethyltransferase): gcvT; glycine cleavage system H protein: gcvH (IE4771_CH02383).

[Serine biosynthesis, glycerate-3P => serine (module M00020, complete in this genome)]
Step 1: 3-Phospho-D-glycerate => 3-Phosphonooxypyruvate. 3-Phospho-D-glycerate + NAD+ <=> 3-Phosphonooxypyruvate + NADH + H+ (R01513, EC 1.1.1.95). Catalysed by D-3-phosphoglycerate dehydrogenase / 2-oxoglutarate reductase: IE4771_CH00807, IE4771_CH02340, serA-1 (IE4771_CH03744), serA-2 (IE4771_PA00044), IE4771_PD00388.
Step 2: 3-Phosphonooxypyruvate => O-Phospho-L-serine. O-Phospho-L-serine + 2-Oxoglutarate <=> 3-Phosphonooxypyruvate + L-Glutamate (R04173, EC 2.6.1.52). Catalysed by phosphoserine aminotransferase: serC (IE4771_CH03745).
Step 3: O-Phospho-L-serine => L-Serine. O-Phospho-L-serine + H2O <=> L-Serine + Orthophosphate (R00582, EC 3.1.3.3). Catalysed by phosphoserine phosphatase: IE4771_CH02962.

[Propanoyl-CoA metabolism, propanoyl-CoA => succinyl-CoA (module M00741, complete in this genome)]
Step 1: Propanoyl-CoA => (S)-Methylmalonyl-CoA. ATP + Propanoyl-CoA + HCO3- <=> ADP + Orthophosphate + (S)-Methylmalonyl-CoA (R01859, EC 6.4.1.3). Catalysed by propionyl-CoA carboxylase alpha subunit: pccA (IE4771_CH02366); propionyl-CoA carboxylase beta subunit: pccB (IE4771_CH02372).
Step 2: (S)-Methylmalonyl-CoA => (R)-Methylmalonyl-CoA. (R)-Methylmalonyl-CoA <=> (S)-Methylmalonyl-CoA (R02765, EC 5.1.99.1). Catalysed by methylmalonyl-CoA/ethylmalonyl-CoA epimerase: IE4771_CH01674.
Step 3: (R)-Methylmalonyl-CoA <=> Succinyl-CoA (R00833, EC 5.4.99.2). Catalysed by methylmalonyl-CoA mutase: bhbA (IE4771_PE00526).

[Cysteine biosynthesis, serine => cysteine (module M00021, complete in this genome)]
Step 1: L-Serine => O-Acetyl-L-serine. L-Serine + Acetyl-CoA <=> O-Acetyl-L-serine + CoA (R00586, EC 2.3.1.30). Catalysed by serine O-acetyltransferase: cysE-1 (IE4771_CH02016), cysE-2 (IE4771_CH03949).
Step 2: O-Acetyl-L-serine + Hydrogen sulfide => L-Cysteine. O-Acetyl-L-serine + Hydrogen sulfide <=> L-Cysteine + Acetate (R00897, EC 2.5.1.47). Catalysed by cysteine synthase: cysK (IE4771_CH00358), cysB (IE4771_CH01859).

[CAM (Crassulacean acid metabolism), light (module M00169, complete in this genome)]
Step 1: (S)-Malate <=> Pyruvate + CO2. (S)-Malate + NADP+ <=> Pyruvate + CO2 + NADPH + H+ (R00216, EC 1.1.1.40). Catalysed by malate dehydrogenase (oxaloacetate-decarboxylating)(NADP+): tme (IE4771_CH00427), IE4771_CH02486.
Step 2: Pyruvate => Phosphoenolpyruvate. ATP + Pyruvate + Orthophosphate <=> AMP + Phosphoenolpyruvate + Diphosphate (R00206, EC 2.7.9.1). Catalysed by pyruvate, orthophosphate dikinase: ppdK (IE4771_CH01055).

[Reductive pentose phosphate cycle (Calvin cycle) (module M00165, partly present)]
Step 1: CO2 + D-Ribulose 1,5-bisphosphate => 3-Phospho-D-glycerate. Reaction R00024. No gene is listed for this step.
Step 2: 3-Phospho-D-glycerate <=> 3-Phospho-D-glyceroyl phosphate. Reaction R01512 (pgk), as in step 3 of module M00002.
Step 3: 3-Phospho-D-glyceroyl phosphate <=> D-Glyceraldehyde 3-phosphate. Reaction R01061 (gap), as in step 2 of module M00002.
Step 4: D-Glyceraldehyde 3-phosphate <=> Glycerone phosphate. Reaction R01015 (tpiA-1), as in step 1 of module M00002.
Step 5: D-Glyceraldehyde 3-phosphate + Glycerone phosphate <=> D-Fructose 1,6-bisphosphate. D-Fructose 1,6-bisphosphate <=> Glycerone phosphate + D-Glyceraldehyde 3-phosphate (R01068, EC 4.1.2.13). Catalysed by fructose-bisphosphate aldolase, class I: IE4771_CH03796; fructose-bisphosphate aldolase, class II: cbbA (IE4771_PA00087).
Step 6: D-Fructose 1,6-bisphosphate => D-Fructose 6-phosphate. D-Fructose 1,6-bisphosphate + H2O <=> D-Fructose 6-phosphate + Orthophosphate (R00762, EC 3.1.3.11). Catalysed by fructose-1,6-bisphosphatase I: fbp (IE4771_PA00086).
Step 7: D-Fructose 6-phosphate + D-Glyceraldehyde 3-phosphate <=> D-Erythrose 4-phosphate + D-Xylulose 5-phosphate. Reaction R01067 (IE4771_CH02529, IE4771_CH02530, cbbT-1, cbbT-2, IE4771_PC00327, IE4771_PC00328), as in step 8 of module M00004.
Step 8: D-Erythrose 4-phosphate + Glycerone phosphate => Sedoheptulose 1,7-bisphosphate. Sedoheptulose 1,7-bisphosphate <=> Glycerone phosphate + D-Erythrose 4-phosphate (R01829, EC 4.1.2.13). Catalysed by fructose-bisphosphate aldolase, class I: IE4771_CH03796; fructose-bisphosphate aldolase, class II: cbbA.
Step 9: From the product of step 7: D-Erythrose 4-phosphate + D-Fructose 6-phosphate <=> Sedoheptulose 7-phosphate + D-Glyceraldehyde 3-phosphate. Reaction R08575 (tal), as in step 7 of module M00004.
Step 10: From the product of step 8: Sedoheptulose 1,7-bisphosphate => Sedoheptulose 7-phosphate. Reaction R01845. No gene is listed for this step.
Step 11: Sedoheptulose 7-phosphate + D-Glyceraldehyde 3-phosphate <=> D-Ribose 5-phosphate + D-Xylulose 5-phosphate. Reaction R01641 (IE4771_CH02529, IE4771_CH02530, cbbT-1, cbbT-2, IE4771_PC00327, IE4771_PC00328), as in step 6 of module M00004.
Step 12: D-Ribose 5-phosphate <=> D-Ribulose 5-phosphate. Reaction R01056 (rpiA), as in step 5 of module M00004.
Step 13: From the product of step 11: D-Xylulose 5-phosphate <=> D-Ribulose 5-phosphate. Reaction R01529 (rpe), as in step 4 of module M00004.
Step 14: D-Ribulose 5-phosphate => D-Ribulose 1,5-bisphosphate. Reaction R01523. No gene is listed for this step.

[Reductive citrate cycle (Arnon-Buchanan cycle) (module M00173, partly present)]
Step 1: Acetyl-CoA <=> Pyruvate. Reaction R01196 or R10866. No gene is listed for this step.
Step 2: Pyruvate => Phosphoenolpyruvate. Reaction R00206 (ppdK), as in step 2 of module M00169.
Step 3: Phosphoenolpyruvate => Oxaloacetate. Orthophosphate + Oxaloacetate <=> H2O + Phosphoenolpyruvate + CO2 (R00345, EC 4.1.1.31). Catalysed by phosphoenolpyruvate carboxylase: ppc (IE4771_CH02339).
Alternative to steps 2-3: Pyruvate => Oxaloacetate. ATP + Pyruvate + HCO3- <=> ADP + Orthophosphate + Oxaloacetate (R00344, EC 6.4.1.1). Catalysed by pyruvate carboxylase: pyc (IE4771_CH04338).
Step 4: Oxaloacetate <=> (S)-Malate. Reaction R00342 (mdh), as in step 10 of module M00009.
Step 5: (S)-Malate <=> Fumarate. Reaction R01082 (fumA, fumC), as in step 9 of module M00009.
Step 6: Fumarate <=> Succinate. Reaction R02164 (sdhA, sdhB, sdhC, sdhD), as in step 8 of module M00009.
Step 7: Succinate <=> Succinyl-CoA. Reaction R00405 (sucD, sucC), as in step 7 of module M00009.
Step 8: Succinyl-CoA <=> 2-Oxoglutarate. Reaction R01197. No gene is listed for this step.
Step 9: 2-Oxoglutarate <=> Isocitrate. Reaction R00267 (icd), as in step 3 of module M00009.
Step 10: Isocitrate => cis-Aconitate. Reaction R01900 (acnA-1, acnA-2), as in step 2 of module M00009.
Step 11: cis-Aconitate => Citrate. Reaction R01325 (acnA-1, acnA-2), as in step 2 of module M00009.
Step 12: Citrate => (3S)-Citryl-CoA. Reaction R01322. No gene is listed for this step.
Step 13: (3S)-Citryl-CoA => Oxaloacetate + Acetyl-CoA. Reaction R00354. No gene is listed for this step.

[Formaldehyde assimilation, serine pathway (module M00346, partly present)]
Step 1: Glycine => L-Serine. 5,10-Methylenetetrahydrofolate + Glycine + H2O <=> Tetrahydrofolate + L-Serine (R00945, EC 2.1.2.1). Catalysed by glycine hydroxymethyltransferase: glyA-1 (IE4771_CH01563), glyA-2 (IE4771_CH02104).
Step 2: L-Serine => Hydroxypyruvate. Reaction R00588. No gene is listed for this step.
Step 3: Hydroxypyruvate => D-Glycerate. Reaction R01388. No gene is listed for this step.
Step 4: D-Glycerate => 2-Phospho-D-glycerate. D-Glycerate + ATP <=> 2-Phospho-D-glycerate + ADP (R08572, EC 2.7.1.165). Catalysed by glycerate 2-kinase: ttuD (IE4771_CH01875).
Step 5: 2-Phospho-D-glycerate <=> Phosphoenolpyruvate. Reaction R00658 (eno-1, eno-2), as in step 5 of module M00002.
Step 6: Phosphoenolpyruvate => Oxaloacetate. Reaction R00345 (ppc), as in step 3 of module M00173.
Step 7: Oxaloacetate <=> (S)-Malate. Reaction R00342 (mdh), as in step 10 of module M00009.
Step 8: (S)-Malate => L-Malyl-CoA. Reaction R01256. No gene is listed for this step.
Step 9: L-Malyl-CoA <=> Glyoxylate. Reaction R00473. No gene is listed for this step.
Step 10: Glyoxylate => Glycine. Reaction R00588. No gene is listed for this step.

[Further reactions]
Acetyl-CoA => Malonyl-CoA. ATP + Acetyl-CoA + HCO3- <=> ADP + Orthophosphate + Malonyl-CoA (R00742, EC 6.4.1.2). Catalysed by acetyl-CoA carboxylase, biotin carboxylase subunit: accC-1 (IE4771_CH01979), accC-2 (IE4771_PE00657); acetyl-CoA carboxylase carboxyl transferase subunit alpha: accA (IE4771_CH04145); acetyl-CoA carboxylase carboxyl transferase subunit beta: accD (IE4771_CH00023); acetyl-CoA carboxylase biotin carboxyl carrier protein: accB-1 (IE4771_CH01980), accB-2 (IE4771_PE00658).
3-Hydroxypropionyl-CoA => Propenoyl-CoA. 3-Hydroxypropionyl-CoA <=> Propenoyl-CoA + H2O (R03045, EC 4.2.1.17). Catalysed by 3-hydroxyacyl-CoA dehydrogenase / enoyl-CoA hydratase / 3-hydroxybutyryl-CoA epimerase: fadJ (IE4771_CH00626).
3-Methylfumaryl-CoA => (3S)-Citramalyl-CoA. 3-Methylfumaryl-CoA + H2O <=> (3S)-Citramalyl-CoA (R09282, EC 4.2.1.153). Catalysed by 3-methylfumaryl-CoA hydratase: IE4771_PD00151.
Crotonoyl-CoA <=> (S)-3-Hydroxybutanoyl-CoA. (S)-3-Hydroxybutanoyl-CoA <=> Crotonoyl-CoA + H2O (R03026, EC 4.2.1.150, 4.2.1.17). Catalysed by short-chain-enoyl-CoA hydratase: IE4771_CH01788; 3-hydroxyacyl-CoA dehydrogenase / enoyl-CoA hydratase / 3-hydroxybutyryl-CoA epimerase: fadJ.
(S)-3-Hydroxybutanoyl-CoA <=> Acetoacetyl-CoA. (S)-3-Hydroxybutanoyl-CoA + NAD+ <=> Acetoacetyl-CoA + NADH + H+ (R01975, EC 1.1.1.35). Catalysed by 3-hydroxyacyl-CoA dehydrogenase / enoyl-CoA hydratase / 3-hydroxybutyryl-CoA epimerase: fadJ.
Acetoacetyl-CoA <=> Acetyl-CoA. 2 Acetyl-CoA <=> CoA + Acetoacetyl-CoA (R00238, EC 2.3.1.9). Catalysed by acetyl-CoA C-acetyltransferase: fadA (IE4771_CH00625), phbA-1 (IE4771_CH04354), phbA-2 (IE4771_PB00267), IE4771_PC00307, vraB (IE4771_PD00023), IE4771_PE00068.
Acetoacetyl-CoA <=> (R)-3-Hydroxybutanoyl-CoA. (R)-3-Hydroxybutanoyl-CoA + NADP+ <=> Acetoacetyl-CoA + NADPH + H+ (R01977, EC 1.1.1.36). Catalysed by acetoacetyl-CoA reductase: phbB (IE4771_CH04355).
(2S)-Ethylmalonyl-CoA <=> (2R)-Ethylmalonyl-CoA (R09979, EC 5.1.99.1). Catalysed by methylmalonyl-CoA/ethylmalonyl-CoA epimerase: IE4771_CH01674.
alpha-D-Glucose => alpha-D-Glucose 6-phosphate. ATP + alpha-D-Glucose <=> ADP + alpha-D-Glucose 6-phosphate (R01786, EC 2.7.1.2). Catalysed by glucokinase: glk (IE4771_CH00192); glucokinase: IE4771_CH02330.
Acetate <=> Acetyl phosphate. ATP + Acetate <=> ADP + Acetyl phosphate (R00315, EC 2.7.2.1). Catalysed by acetate kinase: ackA (IE4771_CH03709).
Acetate => Acetyl-CoA. ATP + Acetate + CoA <=> AMP + Diphosphate + Acetyl-CoA (R00235, EC 6.2.1.1). Catalysed by acetyl-CoA synthetase: IE4771_CH04087, acsA-1 (IE4771_CH04447), acsA-2 (IE4771_PD00582).
Formate + Tetrahydrofolate => 10-Formyltetrahydrofolate. Tetrahydrofolate + Formate + ATP <=> ADP + Orthophosphate + 10-Formyltetrahydrofolate (R00943, EC 6.3.4.3). Catalysed by formate--tetrahydrofolate ligase: fhs (IE4771_CH03336).
10-Formyltetrahydrofolate => 5,10-Methenyltetrahydrofolate. 5,10-Methenyltetrahydrofolate + H2O <=> 10-Formyltetrahydrofolate + H+ (R01655, EC 3.5.4.9). Catalysed by methylenetetrahydrofolate dehydrogenase (NADP+) / methenyltetrahydrofolate cyclohydrolase: folD-1 (IE4771_CH00748), folD-2 (IE4771_CH02105).
5,10-Methenyltetrahydrofolate => 5,10-Methylenetetrahydrofolate. 5,10-Methylenetetrahydrofolate + NADP+ <=> 5,10-Methenyltetrahydrofolate + NADPH (R01220, EC 1.5.1.5). Catalysed by methylenetetrahydrofolate dehydrogenase (NADP+) / methenyltetrahydrofolate cyclohydrolase: folD-1, folD-2.
5,10-Methylenetetrahydrofolate => 5-Methyltetrahydrofolate. 5-Methyltetrahydrofolate + NAD+ <=> 5,10-Methylenetetrahydrofolate + NADH + H+ (R07168, EC 1.5.1.54). Catalysed by methylenetetrahydrofolate reductase (NADH): metF (IE4771_CH03136).
Propanoyl-CoA => Propenoyl-CoA. Electron-transferring flavoprotein + Propanoyl-CoA <=> Reduced electron-transferring flavoprotein + Propenoyl-CoA (R04432, EC 1.3.8.1). Catalysed by butyryl-CoA dehydrogenase: IE4771_PE00069.
3-Oxopropanoate => Acetyl-CoA. 3-Oxopropanoate + CoA + NAD+ <=> Acetyl-CoA + CO2 + NADH + H+ (R00705, EC 1.2.1.18, 1.2.1.27). Catalysed by malonate-semialdehyde dehydrogenase (acetylating) / methylmalonate-semialdehyde dehydrogenase: iolA (IE4771_CH00786).
3-Oxopropanoate => Acetyl-CoA. 3-Oxopropanoate + CoA + NADP+ <=> Acetyl-CoA + CO2 + NADPH + H+ (R00706, EC 1.2.1.18). Catalysed by malonate-semialdehyde dehydrogenase (acetylating) / methylmalonate-semialdehyde dehydrogenase: iolA.
2-Dehydro-3-deoxy-D-gluconate => 2-Dehydro-3-deoxy-6-phospho-D-gluconate. ATP + 2-Dehydro-3-deoxy-D-gluconate <=> ADP + 2-Dehydro-3-deoxy-6-phospho-D-gluconate (R01541, EC 2.7.1.45). Catalysed by 2-dehydro-3-deoxygluconokinase: kdgK (IE4771_CH03363).
Oxaloacetate => Phosphoenolpyruvate. ATP + Oxaloacetate <=> ADP + Phosphoenolpyruvate + CO2 (R00341, EC 4.1.1.49). Catalysed by phosphoenolpyruvate carboxykinase (ATP): pckA (IE4771_CH00037).
D-Ribose 5-phosphate <=> 5-Phospho-alpha-D-ribose 1-diphosphate. ATP + D-Ribose 5-phosphate <=> AMP + 5-Phospho-alpha-D-ribose 1-diphosphate (R01049, EC 2.7.6.1). Catalysed by ribose-phosphate pyrophosphokinase: prs (IE4771_CH03280).
2-Oxoglutarate <=> L-Glutamate. L-Glutamate + NADP+ + H2O <=> 2-Oxoglutarate + Ammonia + NADPH + H+ (R00248, EC 1.4.1.3). Catalysed by glutamate dehydrogenase (NAD(P)+): IE4771_PB00269.
(Z)-But-2-ene-1,2,3-tricarboxylate <=> (2S,3R)-3-Hydroxybutane-1,2,3-tricarboxylate. (2S,3R)-3-Hydroxybutane-1,2,3-tricarboxylate <=> (Z)-But-2-ene-1,2,3-tricarboxylate + H2O (R04425, EC 4.2.1.99). Catalysed by aconitate hydratase A / 2-methylisocitrate dehydratase: acnA-1, acnA-2.
Pyruvate => Acetyl-CoA. Pyruvate + CoA + NAD+ <=> Acetyl-CoA + CO2 + NADH + H+ (R00209, EC 1.2.1.104). Catalysed by pyruvate dehydrogenase E1 component subunit alpha: pdhA (IE4771_CH02065); pyruvate dehydrogenase E1 component subunit beta: pdhB (IE4771_CH02066); dihydrolipoyl dehydrogenase: lpdA, IE4771_CH04207, lpdV; pyruvate dehydrogenase E2 component (dihydrolipoyllysine-residue acetyltransferase): pdhC (IE4771_CH02067).
Butanoyl-CoA => Crotonoyl-CoA. Butanoyl-CoA + FAD <=> FADH2 + Crotonoyl-CoA (R01175, EC 1.3.8.1). Catalysed by butyryl-CoA dehydrogenase: IE4771_PE00069.
(S)-3-Hydroxybutanoyl-CoA <=> Acetoacetyl-CoA. (S)-3-Hydroxybutanoyl-CoA + NADP+ <=> Acetoacetyl-CoA + NADPH + H+ (R01976, EC 1.1.1.157). Catalysed by 3-hydroxybutyryl-CoA dehydrogenase: hbdA-1 (IE4771_CH02336), hbdA-2 (IE4771_CH04109).
2-Oxoglutarate => Succinyl-CoA. 2-Oxoglutarate + CoA + NAD+ <=> Succinyl-CoA + CO2 + NADH + H+ (R08549, EC 1.2.1.105). Catalysed by 2-oxoglutarate dehydrogenase E1 component: sucA; dihydrolipoyl dehydrogenase: lpdA, IE4771_CH04207, lpdV; 2-oxoglutarate dehydrogenase E2 component (dihydrolipoamide succinyltransferase): sucB.
alpha-D-Glucose 6-phosphate <=> beta-D-Fructose 6-phosphate (R02740, EC 5.3.1.9). Catalysed by glucose-6-phosphate isomerase: pgi.
L-Serine => Ammonia + Pyruvate. L-Serine <=> Pyruvate + Ammonia (R00220, EC 4.3.1.17, 4.3.1.19). Catalysed by L-serine dehydratase: sdaA (IE4771_CH02318); threonine dehydratase: ilvA (IE4771_CH01843), IE4771_CH03847, eutB (IE4771_PD00202), IE4771_PD00599; L-serine/L-threonine ammonia-lyase: IE4771_CH04429.
Formate => CO2. Formate + NAD+ <=> H+ + CO2 + NADH (R00519, EC 1.17.1.9). Catalysed by formate dehydrogenase major subunit: IE4771_CH04181; formate dehydrogenase iron-sulfur subunit: IE4771_CH04182; formate dehydrogenase subunit delta: IE4771_CH04179; formate dehydrogenase subunit gamma: IE4771_CH04183.
D-Gluconic acid => 6-Phospho-D-gluconate. ATP + D-Gluconic acid <=> ADP + 6-Phospho-D-gluconate (R01737, EC 2.7.1.12). Catalysed by gluconokinase: idnK-1 (IE4771_CH00793), idnK-2 (IE4771_PE00597).
Formaldehyde => Formate. S-Formylglutathione + H2O <=> Formate + Glutathione (R00527, EC 3.1.2.12). Catalysed by S-formylglutathione hydrolase: IE4771_PD00411.
Formaldehyde => Formate. Formaldehyde + NAD+ + H2O <=> Formate + NADH + H+ (R00604, EC 1.2.1.46). Catalysed by glutathione-independent formaldehyde dehydrogenase: fdhA (IE4771_PE00570).
Formaldehyde => Formate. Glutathione + Formaldehyde <=> S-(Hydroxymethyl)glutathione (R06982, EC 4.4.1.22). Catalysed by S-(hydroxymethyl)glutathione synthase: gfa (IE4771_PD00410).
Formaldehyde => Formate. S-(Hydroxymethyl)glutathione + NAD+ <=> S-Formylglutathione + NADH + H+ (R06983, EC 1.1.1.284). Catalysed by S-(hydroxymethyl)glutathione dehydrogenase / alcohol dehydrogenase: adhI-1 (IE4771_CH02367), adhI-2 (IE4771_PD00412).
Formamide => Formate + Ammonia. Formamide + H2O <=> Formate + Ammonia (R00524, EC 3.5.1.49). Catalysed by formamidase: amiF (IE4771_CH03732).
D-Glucono-1,5-lactone => D-Gluconic acid. D-Glucono-1,5-lactone + H2O <=> D-Gluconic acid (R01519, EC 3.1.1.17). Catalysed by gluconolactonase: IE4771_CH04032, IE4771_PE00556, IE4771_PE00592.

[Modules complete in this genome]
Serine biosynthesis, glycerate-3P => serine (M00020)
Cysteine biosynthesis, serine => cysteine (M00021)
Citrate cycle, first carbon oxidation, oxaloacetate => 2-oxoglutarate (M00010)
Citrate cycle, second carbon oxidation, 2-oxoglutarate => oxaloacetate (M00011)
Glyoxylate cycle (M00012)
Glycolysis, core module involving three-carbon compounds (M00002)
Pentose phosphate pathway (Pentose phosphate cycle) (M00004)
PRPP biosynthesis, ribose-5P => PRPP (M00005)
Pentose phosphate pathway, oxidative phase, glucose-6P => ribulose-5P (M00006)
Pentose phosphate pathway, non-oxidative phase, fructose-6P => ribose-5P (M00007)
Entner-Doudoroff pathway, glucose-6P => glyceraldehyde-3P + pyruvate (M00008)
Citrate cycle (TCA cycle, Krebs cycle) (M00009)
Propanoyl-CoA metabolism, propanoyl-CoA => succinyl-CoA (M00741)
Glycine cleavage system (M00621)
CAM (Crassulacean acid metabolism), dark (M00168)
Pyruvate oxidation, pyruvate => acetyl-CoA (M00307)
CAM (Crassulacean acid metabolism), light (M00169)
